Path2Models BMID000000141331: Peptidoglycan biosynthesis
Organism: Bifidobacterium animalis subsp. lactis (strain AD011)
16 reactions and 12 genes.
The model assigns no subsystems; reactions are grouped by the KEGG pathway of their KEGG reaction, so a group may be only a fragment of its pathway. Arrows are two-way because the pipeline did not curate directions.

- H(+) + UDP-N-acetylmuramoyl-L-alanyl-D-glutamyl-6-carboxy-L-lysyl-D-alanyl-D-alanine + ADP + phosphate <-> UDP-N-acetylmuramoyl-L-alanyl-D-gamma-glutamyl-meso-2,6-diaminoheptanedioate(4-) + ATP + D-alanyl-D-alanine in the intracellular. UDP-N-acetylmuramoyl-L-alanyl-D-glutamyl-meso-2,6-diaminoheptanedioate:D-alanyl-D-alanine ligase(ADP-forming) (EC 6.3.2.10, 6.3.2.15), encoded by BLA_0780. KEGG R04617.
- H(+) + D-alanyl-D-alanine + ADP + phosphate <-> 2 D-alanine zwitterion + ATP in the intracellular. D-alanine:D-alanine ligase (ADP-forming) (EC 6.3.2.4), encoded by BLA_0236. KEGG R01150.
- H(+) + ADP + UDP-N-acetyl-alpha-D-muramoyl-L-alanyl-gamma-D-glutamyl-L-lysyl-D-alanyl-D-alanine + phosphate <-> ATP + D-alanyl-D-alanine + UDP-N-acetylmuramoyl-L-alanyl-D-gamma-glutamyl-L-lysine(3-) in the intracellular. UDP-N-acetylmuramoyl-L-alanyl-D-glutamyl-L-lysine:alanyl-D-alanine ligase (ADP-forming) (EC 6.3.2.10), encoded by BLA_0780. KEGG R04573.
- H(+) + UDP-N-acetylmuramoyl-L-alanyl-D-gamma-glutamyl-meso-2,6-diaminoheptanedioate(4-) + ADP + phosphate <-> ATP + meso-2,6-diaminopimelic acid dizwitterion + UDP-N-acetylmuramoyl-L-alanyl-D-glutamate(4-) in the intracellular. UDP-N-acetylmuramoyl-L-alanyl-D-glutamate:(L)-meso-2,6-diaminoheptanedioate gamma-ligase (ADP-forming) (EC 6.3.2.13), encoded by BLA_0746. KEGG R02788.
- H(+) + ADP + phosphate + UDP-N-acetylmuramoyl-L-alanyl-D-glutamate(4-) <-> UDP-N-acetylmuramoyl-L-alaninate(3-) + ATP + D-glutamate in the intracellular. UDP-N-acetylmuramoyl-L-alanine:D-glutamate ligase(ADP-forming) (EC 6.3.2.9), encoded by BLA_0778. KEGG R02783.
- H(+) + UDP-N-acetylmuramoyl-L-alaninate(3-) + ADP + phosphate <-> ATP + L-alanine zwitterion + UDP-N-acetyl-alpha-D-muramate in the intracellular. UDP-N-acetylmuramate:L-alanine ligase (ADP-forming) (EC 6.3.2.8), encoded by BLA_0775. KEGG R03193.
- H(+) + NADH(2-) + UDP-N-acetyl-3-O-(1-carboxylatovinyl)-alpha-D-glucosamine <-> UDP-N-acetyl-alpha-D-muramate + NAD(+) in the intracellular. UDP-N-acetylmuramate:NADP+ oxidoreductase (EC 1.1.1.158), encoded by BLA_0345. KEGG R03191.
- H(+) + UDP-N-acetyl-3-O-(1-carboxylatovinyl)-alpha-D-glucosamine + NADPH <-> NADP(+) + UDP-N-acetyl-alpha-D-muramate in the intracellular. UDP-N-acetylmuramate:NADP+ oxidoreductase (EC 1.1.1.158), encoded by BLA_0345. KEGG R03192.
- H2O + Undecaprenyl diphosphate <-> H(+) + ditrans,octacis-undecaprenyl phosphate + phosphate in the intracellular. undecaprenyl-diphosphate phosphohydrolase (EC 3.6.1.27), encoded by BLA_1353. KEGG R05627.
- undecaprenyldiphosphonato-N-acetylmuramoyl-L-alanyl-D-gamma-glutamyl-L-lysyl-D-alanyl-D-alanine + UMP(2-) <-> UDP-N-acetyl-alpha-D-muramoyl-L-alanyl-gamma-D-glutamyl-L-lysyl-D-alanyl-D-alanine + ditrans,octacis-undecaprenyl phosphate in the intracellular. UDPMurAc(oyl-L-Ala-D-gamma-Glu-L-Lys-D-Ala-D-Ala):undecaprenyl-phosphate phospho-N-acetylmuramoyl-pentapeptide-transferase (EC 2.7.8.13), encoded by BLA_0779. KEGG R05629.
- UDP-N-acetylmuramoyl-L-alanyl-D-glutamyl-6-carboxy-L-lysyl-D-alanyl-D-alanine + ditrans,octacis-undecaprenyl phosphate <-> N-acetylmuramoyl-L-alanyl-D-glutamyl-meso-2,6-diaminopimelyl-D-alanyl-D-alanine-diphosphoundecaprenol + UMP(2-) in the intracellular. UDP-N-acetylmuramoyl-L-alanyl-gamma-D-glutamyl-meso-2,6-diaminopimeloyl-D-alanyl-D-alanine:undecaprenyl-phosphate phospho-N-acetylmuramoyl-pentapeptide-transferase (EC 2.7.8.13), encoded by BLA_0779. KEGG R05630.
- H(+) + N-acetylmuramoyl-L-alanyl-D-glutamyl-meso-2,6-diaminopimelyl-D-alanyl-D-alanine-diphosphoundecaprenyl-N-acetylglucosamine + UDP <-> N-acetylmuramoyl-L-alanyl-D-glutamyl-meso-2,6-diaminopimelyl-D-alanyl-D-alanine-diphosphoundecaprenol + UDP-N-acetyl-alpha-D-glucosamine(2-) in the intracellular. UDP-N-acetyl-D-glucosamine:undecaprenyl-diphospho-N-acetylmuramoyl-L-alanyl-gamma-D-glutamyl-meso-2,6-diaminopimeloyl-D-alanyl-D-alanine 4-beta-N-acetylglucosaminlytransferase (EC 2.4.1.227), encoded by BLA_0776. KEGG R05032, R06174.
- UDP-N-acetyl-alpha-D-glucosamine(2-) + phosphoenolpyruvate <-> UDP-N-acetyl-3-O-(1-carboxylatovinyl)-alpha-D-glucosamine + phosphate in the intracellular. Phosphoenolpyruvate:UDP-N-acetyl-D-glucosamine 1-carboxyvinyl-transferase (EC 2.5.1.7), encoded by BLA_0233. KEGG R00660.
- H(+) + undecaprenyldiphosphonato-N-acetyl-(N-acetylglucosaminyl)muramoyl-L-alanyl-gamma-D-glutamyl-L-lysyl-D-alanyl-D-alanine + UDP <-> undecaprenyldiphosphonato-N-acetylmuramoyl-L-alanyl-D-gamma-glutamyl-L-lysyl-D-alanyl-D-alanine + UDP-N-acetyl-alpha-D-glucosamine(2-) in the intracellular. UDP-N-acetyl-D-glucosamine:N-acetyl-alpha-D-muramyl(oyl-L-Ala-gamma-D-Glu-L-Lys-D-Ala-D-Ala)-diphosphoundecaprenol 4-beta-N-acetylglucosaminlytransferase (EC 2.4.1.227), encoded by BLA_0776. KEGG R05662, R06173.
- Undecaprenyl-diphospho-N-acetylmuramoyl-(N-acetylglucosamine)-L-alanyl-gamma-D-glutamyl-L-lysyl-(L-alanyl-L-alanyl)-D-alanyl-D-alanine + tRNA(Ala) <-> Undecaprenyl-diphospho-N-acetylmuramoyl-(N-acetylglucosamine)-L-alanyl-gamma-D-glutamyl-L-lysyl-(L-alanyl)-D-alanyl-D-alanine + Ala-tRNA(Ala) in the intracellular. L-alanyl-tRNA:undecaprenyl-diphospho-N-acetylmuramoyl-(N-acetylglucosamine)-L-alanyl-gamma-D-glutamyl-L-lysyl-(L-alanyl)-D-alanyl-D-alanine alanyltransferase (EC 2.3.2.-), encoded by BLA_0276. KEGG R08780.
- [GlcNAc-(1->4)-Mur2Ac(oyl-L-Ala-g-D-Glu-A2pm-D-Ala-D-Ala)]n-diphosphoundecaprenol + Undecaprenyl diphosphate <-> [GlcNAc-(1->4)-Mur2Ac(oyl-L-Ala-g-D-Glu-A2pm-D-Ala-D-Ala)]n-diphosphoundecaprenol + N-acetylmuramoyl-L-alanyl-D-glutamyl-meso-2,6-diaminopimelyl-D-alanyl-D-alanine-diphosphoundecaprenyl-N-acetylglucosamine in the intracellular. [poly-N-acetyl-D-glucosaminyl-(1->4)-(N-acetyl-D-muramoylpentapeptide)]-diphosphoundecaprenol:[N-acetyl-D-glucosaminyl-(1->4)-N-acetyl-D-muramoylpentapeptide]-diphosphoundecaprenol polysaccharidetransferase (EC 2.4.1.129), encoded by BLA_0077. KEGG R04519, R06177.

Genes: BLA_0780, BLA_0746, BLA_0775, BLA_0778, BLA_0236, BLA_0233, BLA_0345, BLA_1353, BLA_0776, BLA_0779, BLA_0276, BLA_0077